One subsystem of Genome-scale metabolic model of Rhodotorula toruloides (SysBioChalmers/MESBcourse), a genome-scale metabolic model of Rhodotorula toruloides NP11: 75 reactions and 16 genes.

reaction | equation | compartment | EC | gene rule | PMID
acetyl-CoA C-acyltransferase (palmitoyl-CoA) | 3-oxooctadecanoyl-CoA + CoA => acetyl-CoA + palmitoyl-CoA | peroxisome | 2.3.1.16 | RHTO_00300 or RHTO_02848 or RHTO_07118 | -
acyl-CoA oxidase (hexadecanoyl-CoA) | oxygen + palmitoyl-CoA => hexadec-2-enoyl-CoA + hydrogen peroxide | peroxisome | 1.3.3.6 | RHTO_03890 | -
acetyl-CoA C-acyltransferase (tetracosanoyl-CoA) | 3-oxohexacosanoyl-CoA + CoA => acetyl-CoA + tetracosanoyl-CoA | peroxisome | 2.3.1.16 | RHTO_00300 or RHTO_02848 or RHTO_07118 | -
acyl-CoA oxidase (tetracosanoyl-CoA) | oxygen + tetracosanoyl-CoA => hydrogen peroxide + trans-tetracos-2-enoyl-CoA | peroxisome | 1.3.3.6 | RHTO_03890 | -
acetyl-CoA C-acyltransferase (myristoyl-CoA) | 3-oxopalmitoyl-CoA + CoA => acetyl-CoA + myristoyl-CoA | peroxisome | 2.3.1.16 | RHTO_00300 or RHTO_02848 or RHTO_07118 | -
acyl-CoA oxidase (tetradecanoyl-CoA) | myristoyl-CoA + oxygen => hydrogen peroxide + trans-tetradec-2-enoyl-CoA | peroxisome | 1.3.3.6 | RHTO_03890 | -
acetyl-CoA C-acetyltransferase | 2 acetyl-CoA => acetoacetyl-CoA + CoA | cytoplasm | 2.3.1.9 | RHTO_00476 or RHTO_02048 or RHTO_02848 or RHTO_07118 | -
acetyl-CoA C-acetyltransferase | 2 acetyl-CoA => acetoacetyl-CoA + CoA | mitochondrion | 2.3.1.9 | RHTO_00476 or RHTO_02048 or RHTO_02848 or RHTO_07118 | -
acetyl-CoA C-acyltransferase (lauroyl-CoA) | 3-oxotetradecanoyl-CoA + CoA => acetyl-CoA + lauroyl-CoA | peroxisome | 2.3.1.16 | RHTO_00300 or RHTO_02848 or RHTO_07118 | -
acyl-CoA oxidase (dodecanoyl-CoA) | lauroyl-CoA + oxygen => hydrogen peroxide + trans-dodec-2-enoyl-CoA | peroxisome | 1.3.3.6 | RHTO_03890 | -
acetyl-CoA C-acyltransferase (octanoyl-CoA) | 3-oxodecanoyl-CoA + CoA => acetyl-CoA + octanoyl-CoA | peroxisome | 2.3.1.16 | RHTO_00300 or RHTO_02848 or RHTO_07118 | -
acyl-CoA oxidase (octanoyl-CoA) | octanoyl-CoA + oxygen => hydrogen peroxide + trans-oct-2-enoyl-CoA | peroxisome | 1.3.3.6 | RHTO_03890 | -
acetyl-CoA C-acyltransferase (decanoyl-CoA) | 3-oxolauroyl-CoA + CoA => acetyl-CoA + decanoyl-CoA | peroxisome | 2.3.1.16 | RHTO_00300 or RHTO_02848 or RHTO_07118 | -
acyl-CoA oxidase (decanoyl-CoA) | decanoyl-CoA + oxygen => hydrogen peroxide + trans-dec-2-enoyl-CoA | peroxisome | 1.3.3.6 | RHTO_03890 | -
acetyl-Coa carboxylase | acetyl-CoA + ATP + bicarbonate => ADP + H+ + malonyl-CoA + phosphate | mitochondrion | 6.3.4.14, 6.4.1.2 | RHTO_02004 | -
acetyl-CoA carboxylase, reaction | acetyl-CoA + ATP + bicarbonate => ADP + H+ + malonyl-CoA + phosphate | cytoplasm | 6.3.4.14 | RHTO_02161 and RHTO_02004 | -
fatty-acyl-CoA synthase (n-C16:0CoA) | acetyl-CoA + 21 H+ + 7 malonyl-CoA + 14 NADPH => 7 CO2 + 7 CoA + 7 H2O + 14 NADP(+) + palmitoyl-CoA | cytoplasm | 2.3.1.86 | RHTO_02032 or RHTO_02139 | -
fatty-acyl-CoA synthase (n-C18:0CoA) | acetyl-CoA + 24 H+ + 8 malonyl-CoA + 16 NADPH => 8 CO2 + 8 CoA + 8 H2O + 16 NADP(+) + stearoyl-CoA | cytoplasm | 2.3.1.86 | RHTO_02032 or RHTO_02139 | -
acyl-CoA oxidase (hexacosanoyl-CoA) | hexacosanoyl-CoA + oxygen => hydrogen peroxide + trans-hexacos-2-enoyl-CoA | peroxisome | 1.3.3.6 | RHTO_03890 | -
enoyl-ACP reductase (butanoyl-ACP) | H+ + NADPH + trans-but-2-enoyl-ACP => NADP(+) + butanoyl-ACP | mitochondrion | 1.3.1.104 | RHTO_00685 | -
enoyl-ACP reductase (hexanoyl-ACP) | H+ + NADPH + trans-hex-2-enoyl-ACP => NADP(+) + hexanoyl-ACP | mitochondrion | 1.3.1.104 | RHTO_00685 | -
enoyl-ACP reductase (octanoyl-ACP) | H+ + NADPH + trans-oct-2-enoyl-ACP => NADP(+) + octanoyl-ACP | mitochondrion | 1.3.1.104 | RHTO_00685 | -
elongase I (3-oxotetradecanoyl-CoA) | lauroyl-CoA + malonyl-CoA + H+ => CO2 + CoA + 3-oxotetradecanoyl-CoA | endoplasmic reticulum membrane | 2.3.1.199 | RHTO_02657 | -
B-ketoacyl-CoA reductase ((S)-3-hydroxytetradecanoyl-CoA) | H+ + 3-oxotetradecanoyl-CoA + NADPH => NADP(+) + (S)-3-hydroxytetradecanoyl-CoA | endoplasmic reticulum membrane | 1.1.1.330 | RHTO_05562 | -
B-hydroxyacyl-CoA dehydratase (trans-tetradec-2-enoyl-CoA) | (S)-3-hydroxytetradecanoyl-CoA <=> H2O + trans-tetradec-2-enoyl-CoA | endoplasmic reticulum membrane | 4.2.1.134 | RHTO_03657 | -
trans-2-enoyl-CoA reductase (n-C14:0CoA) | H+ + NADPH + trans-tetradec-2-enoyl-CoA => myristoyl-CoA + NADP(+) | endoplasmic reticulum membrane | 1.3.1.93 | RHTO_05958 | -
elongase I (3-oxopalmitoyl-CoA) | malonyl-CoA + H+ + myristoyl-CoA => CO2 + CoA + 3-oxopalmitoyl-CoA | endoplasmic reticulum membrane | 2.3.1.199 | RHTO_02657 | -
B-ketoacyl-CoA reductase ((S)-3-hydroxypalmitoyl-CoA) | H+ + 3-oxopalmitoyl-CoA + NADPH => NADP(+) + (S)-3-hydroxypalmitoyl-CoA | endoplasmic reticulum membrane | 1.1.1.330 | RHTO_05562 | -
B-hydroxyacyl-CoA dehydratase (trans-hexadec-2-enoyl-CoA) | (S)-3-hydroxypalmitoyl-CoA <=> H2O + trans-hexadec-2-enoyl-CoA | endoplasmic reticulum membrane | 4.2.1.134 | RHTO_03657 | -
trans-2-enoyl-CoA reductase (n-C16:0CoA) | H+ + NADPH + trans-hexadec-2-enoyl-CoA => palmitoyl-CoA + NADP(+) | endoplasmic reticulum membrane | 1.3.1.93 | RHTO_05958 | -
elongase II (3-oxooctadecanoyl-CoA) | malonyl-CoA + H+ + palmitoyl-CoA => CO2 + CoA + 3-oxooctadecanoyl-CoA | endoplasmic reticulum membrane | 2.3.1.199 | RHTO_02657 | -
B-ketoacyl-CoA reductase (3-hydroxyoctadecanoyl-CoA) | H+ + 3-oxooctadecanoyl-CoA + NADPH => NADP(+) + 3-hydroxyoctadecanoyl-CoA | endoplasmic reticulum membrane | 1.1.1.330 | RHTO_05562 | -
B-hydroxyacyl-CoA dehydratase (trans-octadec-2-enoyl-CoA) | 3-hydroxyoctadecanoyl-CoA <=> H2O + trans-octadec-2-enoyl-CoA | endoplasmic reticulum membrane | 4.2.1.134 | RHTO_03657 | -
trans-2-enoyl-CoA reductase (n-C18:0CoA) | H+ + NADPH + trans-octadec-2-enoyl-CoA => stearoyl-CoA + NADP(+) | endoplasmic reticulum membrane | 1.3.1.93 | RHTO_05958 | -
elongase II or III (3-oxoicosanoyl-CoA) | malonyl-CoA + H+ + stearoyl-CoA => CO2 + CoA + 3-oxoicosanoyl-CoA | endoplasmic reticulum membrane | 2.3.1.199 | RHTO_02657 | -
B-ketoacyl-CoA reductase (3-hydroxyicosanoyl-CoA) | H+ + 3-oxoicosanoyl-CoA + NADPH => NADP(+) + 3-hydroxyicosanoyl-CoA | endoplasmic reticulum membrane | 1.1.1.330 | RHTO_05562 | -
B-hydroxyacyl-CoA dehydratase (trans-icos-2-enoyl-CoA) | 3-hydroxyicosanoyl-CoA <=> H2O + trans-icos-2-enoyl-CoA | endoplasmic reticulum membrane | 4.2.1.134 | RHTO_03657 | -
trans-2-enoyl-CoA reductase (n-C20:0CoA) | H+ + NADPH + trans-icos-2-enoyl-CoA => icosanoyl-CoA + NADP(+) | endoplasmic reticulum membrane | 1.3.1.93 | RHTO_05958 | -
elongase II or III (3-oxodocosanoyl-CoA) | malonyl-CoA + H+ + icosanoyl-CoA => CO2 + CoA + 3-oxodocosanoyl-CoA | endoplasmic reticulum membrane | 2.3.1.199 | RHTO_02657 | -
B-ketoacyl-CoA reductase (3-hydroxydocosanoyl-CoA) | H+ + 3-oxodocosanoyl-CoA + NADPH => NADP(+) + 3-hydroxydocosanoyl-CoA | endoplasmic reticulum membrane | 1.1.1.330 | RHTO_05562 | -
B-hydroxyacyl-CoA dehydratase (trans-docos-2-enoyl-CoA) | 3-hydroxydocosanoyl-CoA <=> H2O + trans-docos-2-enoyl-CoA | endoplasmic reticulum membrane | 4.2.1.134 | RHTO_03657 | -
trans-2-enoyl-CoA reductase (n-C22:0CoA) | H+ + NADPH + trans-docos-2-enoyl-CoA => docosanoyl-CoA + NADP(+) | endoplasmic reticulum membrane | 1.3.1.93 | RHTO_05958 | -
elongase II or III (3-oxotetracosanoyl-CoA) | malonyl-CoA + H+ + docosanoyl-CoA => CO2 + CoA + 3-oxotetracosanoyl-CoA | endoplasmic reticulum membrane | 2.3.1.199 | RHTO_02657 | -
B-ketoacyl-CoA reductase (3-hydroxytetracosanoyl-CoA) | H+ + 3-oxotetracosanoyl-CoA + NADPH => NADP(+) + 3-hydroxytetracosanoyl-CoA | endoplasmic reticulum membrane | 1.1.1.330 | RHTO_05562 | -
B-hydroxyacyl-CoA dehydratase (trans-tetracos-2-enoyl-CoA) | 3-hydroxytetracosanoyl-CoA <=> H2O + trans-tetracos-2-enoyl-CoA | endoplasmic reticulum membrane | 4.2.1.134 | RHTO_03657 | -
trans-2-enoyl-CoA reductase (n-C24:0CoA) | H+ + NADPH + trans-tetracos-2-enoyl-CoA => tetracosanoyl-CoA + NADP(+) | endoplasmic reticulum membrane | 1.3.1.93 | RHTO_05958 | -
elongase III (3-oxohexacosanoyl-CoA) | malonyl-CoA + H+ + tetracosanoyl-CoA => CO2 + CoA + 3-oxohexacosanoyl-CoA | endoplasmic reticulum membrane | 2.3.1.199 | RHTO_02657 | -
B-ketoacyl-CoA reductase ((S)-3-hydroxyhexacosanoyl-CoA) | H+ + 3-oxohexacosanoyl-CoA + NADPH => NADP(+) + (S)-3-hydroxyhexacosanoyl-CoA | endoplasmic reticulum membrane | 1.1.1.330 | RHTO_05562 | -
B-hydroxyacyl-CoA dehydratase (trans-hexacos-2-enoyl-CoA) | (S)-3-hydroxyhexacosanoyl-CoA <=> H2O + trans-hexacos-2-enoyl-CoA | endoplasmic reticulum membrane | 4.2.1.134 | RHTO_03657 | -
trans-2-enoyl-CoA reductase (n-C26:0CoA) | H+ + NADPH + trans-hexacos-2-enoyl-CoA => NADP(+) + hexacosanoyl-CoA | endoplasmic reticulum membrane | 1.3.1.93 | RHTO_05958 | -
stearoyl-CoA desaturase (n-C18:0CoA -> n-C18:1CoA), ER membrane | H+ + stearoyl-CoA + oxygen + NADH => 2 H2O + NAD + oleoyl-CoA | endoplasmic reticulum membrane | 1.14.19.1 | RHTO_03911 | -
palmitoyl-CoA desaturase (n-C16:0CoA -> n-C16:1CoA), ER membrane | H+ + palmitoyl-CoA + oxygen + NADH => 2 H2O + palmitoleoyl-CoA(4-) + NAD | endoplasmic reticulum membrane | 1.14.19.1 | RHTO_03911 | -
acyl-CoA oxidase (palmitoleoyl-CoA) | oxygen + palmitoleoyl-CoA(4-) => hydrogen peroxide + trans-2,cis-9-hexadecadienoyl-CoA | peroxisome | 1.3.3.6 | RHTO_03890 | -
acyl-CoA oxidase (oleoyl-CoA) | oleoyl-CoA + oxygen => hydrogen peroxide + trans-2,cis-9-octadecadienoyl-CoA | peroxisome | 1.3.3.6 | RHTO_03890 | -
acetyl-CoA C-acyltransferase (acetyl-CoA) | CoA + acetoacetyl-CoA => 2 acetyl-CoA | peroxisome | 2.3.1.16 | RHTO_00300 or RHTO_02848 or RHTO_07118 | -
acetyl-CoA C-acyltransferase (butanoyl-CoA) | CoA + 3-oxohexanoyl-CoA => acetyl-CoA + butanoyl-CoA | peroxisome | 2.3.1.16 | RHTO_00300 or RHTO_02848 or RHTO_07118 | -
acyl-CoA oxidase (butanoyl-CoA) | oxygen + butanoyl-CoA => hydrogen peroxide + but-2-enoyl-CoA | peroxisome | 1.3.3.6 | RHTO_03890 | -
acetyl-CoA C-acyltransferase (hexanoyl-CoA) | CoA + 3-oxooctanoyl-CoA => acetyl-CoA + hexanoyl-CoA | peroxisome | 2.3.1.16 | RHTO_00300 or RHTO_02848 or RHTO_07118 | -
acyl-CoA oxidase (hexanoyl-CoA) | oxygen + hexanoyl-CoA => hydrogen peroxide + trans-hex-2-enoyl-CoA | peroxisome | 1.3.3.6 | RHTO_03890 | -
acetyl-CoA C-acyltransferase (stearoyl-CoA) | CoA + 3-oxoicosanoyl-CoA => acetyl-CoA + stearoyl-CoA | peroxisome | 2.3.1.16 | RHTO_00300 or RHTO_02848 or RHTO_07118 | -
acyl-CoA oxidase (octadecanoyl-CoA) | oxygen + stearoyl-CoA => hydrogen peroxide + trans-octadec-2-enoyl-CoA | peroxisome | 1.3.3.6 | RHTO_03890 | -
acetyl-CoA C-acyltransferase (icosanoyl-CoA) | CoA + 3-oxodocosanoyl-CoA => acetyl-CoA + icosanoyl-CoA | peroxisome | 2.3.1.16 | RHTO_00300 or RHTO_02848 or RHTO_07118 | -
acyl-CoA oxidase (icosanoyl-CoA) | oxygen + icosanoyl-CoA => hydrogen peroxide + trans-icos-2-enoyl-CoA | peroxisome | 1.3.3.6 | RHTO_03890 | -
acetyl-CoA C-acyltransferase (docosanoyl-CoA) | CoA + 3-oxotetracosanoyl-CoA => acetyl-CoA + docosanoyl-CoA | peroxisome | 2.3.1.16 | RHTO_00300 or RHTO_02848 or RHTO_07118 | -
acyl-CoA oxidase (docosanoyl-CoA) | oxygen + docosanoyl-CoA => hydrogen peroxide + trans-docos-2-enoyl-CoA | peroxisome | 1.3.3.6 | RHTO_03890 | -
acetyl-CoA C-acyltransferase (cis-tetradec-7-enoyl-CoA) | CoA + 3-oxo-cis-hexadec-9-enoyl-CoA => acetyl-CoA + cis-tetradec-7-enoyl-CoA | peroxisome | 2.3.1.16 | RHTO_00300 or RHTO_02848 or RHTO_07118 | -
acyl-CoA oxidase (cis-tetradec-7-enoyl-CoA) | oxygen + cis-tetradec-7-enoyl-CoA => hydrogen peroxide + trans-2,cis-7-tetradecadienoyl-CoA | peroxisome | 1.3.3.6 | RHTO_03890 | -
acetyl-CoA C-acyltransferase (cis-dodec-5-enoyl-CoA) | CoA + 3-oxo-cis-tetradec-7-enoyl-CoA => acetyl-CoA + cis-dodec-5-enoyl-CoA | peroxisome | 2.3.1.16 | RHTO_00300 or RHTO_02848 or RHTO_07118 | -
acyl-CoA oxidase (cis-dodec-5-enoyl-CoA) | oxygen + cis-dodec-5-enoyl-CoA => hydrogen peroxide + trans-2,cis-5-dodecadienoyl-CoA | peroxisome | 1.3.3.6 | RHTO_03890 | -
acetyl-CoA C-acyltransferase (cis-dec-3-enoyl-CoA) | CoA + 3-oxo-cis-dodec-5-enoyl-CoA => acetyl-CoA + cis-dec-3-enoyl-CoA | peroxisome | 2.3.1.16 | RHTO_00300 or RHTO_02848 or RHTO_07118 | -
acetyl-CoA C-acyltransferase (cis-hexadec-7-enoyl-CoA) | CoA + 3-oxo-cis-octadec-9-enoyl-CoA => acetyl-CoA + cis-hexadec-7-enoyl-CoA | peroxisome | 2.3.1.16 | RHTO_00300 or RHTO_02848 or RHTO_07118 | -
acyl-CoA oxidase (cis-hexadec-7-enoyl-CoA) | oxygen + cis-hexadec-7-enoyl-CoA => hydrogen peroxide + trans-2,cis-7-hexadecadienoyl-CoA | peroxisome | 1.3.3.6 | RHTO_03890 | -
acetyl-CoA C-acyltransferase (cis-tetradec-5-enoyl-CoA) | CoA + 3-oxo-cis-hexadec-7-enoyl-CoA => acetyl-CoA + cis-tetradec-5-enoyl-CoA | peroxisome | 2.3.1.16 | RHTO_00300 or RHTO_02848 or RHTO_07118 | -
acyl-CoA oxidase (cis-tetradec-5-enoyl-CoA) | oxygen + cis-tetradec-5-enoyl-CoA => hydrogen peroxide + trans-2,cis-5-tetradecadienoyl-CoA | peroxisome | 1.3.3.6 | RHTO_03890 | -
acetyl-CoA C-acyltransferase (cis-dodec-3-enoyl-CoA) | CoA + 3-oxo-cis-tetradec-5-enoyl-CoA => acetyl-CoA + cis-dodec-3-enoyl-CoA | peroxisome | 2.3.1.16 | RHTO_00300 or RHTO_02848 or RHTO_07118 | -

Genes: RHTO_00300, RHTO_02848, RHTO_07118, RHTO_00476, RHTO_02048, RHTO_02004, RHTO_02161, RHTO_03890, RHTO_02032, RHTO_02139, RHTO_00685, RHTO_02657, RHTO_05562, RHTO_03657, RHTO_05958, RHTO_03911

Subsystem: Fatty acid metabolism